# 2-Oxocarboxylic acid metabolism - Salmonella enterica subsp. enterica serovar Typhimurium SL1344
KEGG pathway sey01210
Organism: Salmonella enterica subsp. enterica serovar Typhimurium SL1344 (Prokaryotes > Bacteria > Enterobacteria > Salmonella)
Projected from a reference pathway through KEGG orthologs, so not all of it need apply to this organism.
Class: Pathway map

2-Oxocarboxylic acids, also called 2-oxo acids and alpha-keto acids, are the most elementary set of metabolites that includes pyruvate (2-oxopropanoate), 2-oxobutanoate, oxaloacetate (2-oxosuccinate) and 2-oxoglutarate. This diagram illustrates the architecture of chain extension and modification reaction modules for 2-oxocarboxylic acids. The chain extension module RM001 is a tricarboxylic pathway where acetyl-CoA derived carbon is used to extend the chain length by one. The chain modification modules RM002 (including RM032) and RM033, together with a reductive amination step (RC00006 or RC00036), generate basic and branched-chain amino acids, respectively. The modification module RM030 is used in the biosynthesis of glucosinolates, a class of plant secondary metabolites, for conversion to oxime followed by addition of thio-glucose moiety. Furthermore, the chain extension from 2-oxoadipate to 2-oxosuberate is followed by coenzyme B biosynthesis in methonogenic archaea.

Valine/isoleucine biosynthesis, pyruvate => valine / 2-oxobutanoate => isoleucine (module M00019, complete in this genome):
(1) Pyruvate => (S)-2-Acetolactate. (S)-2-Acetolactate + CO2 <=> 2 Pyruvate (R00226, EC 2.2.1.6). Catalysed by acetolactate synthase I/II/III large subunit: ilvI (SL1344_0116), ilvB (SL1344_3762), ilvG (SL1344_3861); acetolactate synthase I/III small subunit: ilvH (SL1344_0117), ilvN (SL1344_3761); acetolactate synthase II small subunit: ilvM (SL1344_3862).
(2) (S)-2-Acetolactate <=> 3-Hydroxy-3-methyl-2-oxobutanoic acid (R05071, EC 1.1.1.86). Catalysed by ketol-acid reductoisomerase: ilvC (SL1344_3869).
(3) 3-Hydroxy-3-methyl-2-oxobutanoic acid => (R)-2,3-Dihydroxy-3-methylbutanoate. (R)-2,3-Dihydroxy-3-methylbutanoate + NADP+ <=> 3-Hydroxy-3-methyl-2-oxobutanoic acid + NADPH + H+ (R04440, EC 1.1.1.86). Catalysed by ketol-acid reductoisomerase: ilvC.
- Alternative to steps 2-3: (S)-2-Acetolactate => (R)-2,3-Dihydroxy-3-methylbutanoate. (R)-2,3-Dihydroxy-3-methylbutanoate + NADP+ <=> (S)-2-Acetolactate + NADPH + H+ (R04439, EC 1.1.1.86). Catalysed by ketol-acid reductoisomerase: ilvC.
(4) (R)-2,3-Dihydroxy-3-methylbutanoate => 3-Methyl-2-oxobutanoic acid. (R)-2,3-Dihydroxy-3-methylbutanoate <=> 3-Methyl-2-oxobutanoic acid + H2O (R04441, EC 4.2.1.9). Catalysed by dihydroxy-acid dehydratase: SL1344_3498, ilvD (SL1344_3864).
(5) 3-Methyl-2-oxobutanoic acid <=> L-Valine. L-Valine + 2-Oxoglutarate <=> 3-Methyl-2-oxobutanoic acid + L-Glutamate (R01214, EC 2.6.1.42). Catalysed by branched-chain amino acid aminotransferase: ilvE (SL1344_3863).
(6) New starting compound: 2-Oxobutanoate => (S)-2-Aceto-2-hydroxybutanoate. Pyruvate + 2-Oxobutanoate <=> (S)-2-Aceto-2-hydroxybutanoate + CO2 (R08648, EC 2.2.1.6). Catalysed by acetolactate synthase I/II/III large subunit: ilvI, ilvB, ilvG; acetolactate synthase I/III small subunit: ilvH, ilvN; acetolactate synthase II small subunit: ilvM.
(7) (S)-2-Aceto-2-hydroxybutanoate <=> (R)-3-Hydroxy-3-methyl-2-oxopentanoate (R05069, EC 1.1.1.86). Catalysed by ketol-acid reductoisomerase: ilvC.
(8) (R)-3-Hydroxy-3-methyl-2-oxopentanoate => (R)-2,3-Dihydroxy-3-methylpentanoate. (R)-2,3-Dihydroxy-3-methylpentanoate + NADP+ <=> (R)-3-Hydroxy-3-methyl-2-oxopentanoate + NADPH + H+ (R05068, EC 1.1.1.86). Catalysed by ketol-acid reductoisomerase: ilvC.
(9) (R)-2,3-Dihydroxy-3-methylpentanoate => (S)-3-Methyl-2-oxopentanoic acid. (R)-2,3-Dihydroxy-3-methylpentanoate <=> (S)-3-Methyl-2-oxopentanoic acid + H2O (R05070, EC 4.2.1.9). Catalysed by dihydroxy-acid dehydratase: SL1344_3498, ilvD.
(10) (S)-3-Methyl-2-oxopentanoic acid <=> L-Isoleucine. L-Isoleucine + 2-Oxoglutarate <=> (S)-3-Methyl-2-oxopentanoic acid + L-Glutamate (R02199, EC 2.6.1.42). Catalysed by branched-chain amino acid aminotransferase: ilvE.

Citrate cycle, first carbon oxidation, oxaloacetate => 2-oxoglutarate (module M00010, complete in this genome):
(1) Oxaloacetate + Acetyl-CoA => Citrate. Citrate + CoA <=> Acetyl-CoA + H2O + Oxaloacetate (R00351, EC 2.3.3.1, 2.3.3.5). Catalysed by citrate synthase: gltA (SL1344_0712); 2-methylcitrate synthase: prpC (SL1344_0364).
(2) Citrate => Isocitrate. Citrate <=> cis-Aconitate + H2O (R01325, EC 4.2.1.3). Catalysed by aconitate hydratase: acnA (SL1344_1644); aconitate hydratase 2 / 2-methylisocitrate dehydratase: acnB (SL1344_0159). Then: Isocitrate <=> cis-Aconitate + H2O (R01900, EC 4.2.1.3). Catalysed by aconitate hydratase: acnA; aconitate hydratase 2 / 2-methylisocitrate dehydratase: acnB. Alternatively: Citrate <=> Isocitrate (R01324, EC 4.2.1.3). Catalysed by aconitate hydratase: acnA; aconitate hydratase 2 / 2-methylisocitrate dehydratase: acnB.
(3) Isocitrate => 2-Oxoglutarate. Isocitrate + NADP+ <=> Oxalosuccinate + NADPH + H+ (R01899, EC 1.1.1.42). Catalysed by isocitrate dehydrogenase: icdA (SL1344_1176). Then: Oxalosuccinate <=> 2-Oxoglutarate + CO2 (R00268, EC 1.1.1.42). Catalysed by isocitrate dehydrogenase: icdA. Alternatively: Isocitrate + NADP+ <=> 2-Oxoglutarate + CO2 + NADPH + H+ (R00267, EC 1.1.1.42). Catalysed by isocitrate dehydrogenase: icdA.

Ornithine biosynthesis, glutamate => ornithine (module M00028, complete in this genome):
(1) L-Glutamate => N-Acetyl-L-glutamate. Acetyl-CoA + L-Glutamate <=> CoA + N-Acetyl-L-glutamate (R00259, EC 2.3.1.1). Catalysed by amino-acid N-acetyltransferase: argA (SL1344_2970).
(2) N-Acetyl-L-glutamate => N-Acetyl-L-glutamate 5-phosphate. ATP + N-Acetyl-L-glutamate <=> ADP + N-Acetyl-L-glutamate 5-phosphate (R02649, EC 2.7.2.8). Catalysed by acetylglutamate kinase: argB (SL1344_4072).
(3) N-Acetyl-L-glutamate 5-phosphate => N-Acetyl-L-glutamate 5-semialdehyde. N-Acetyl-L-glutamate 5-semialdehyde + Orthophosphate + NADP+ <=> N-Acetyl-L-glutamate 5-phosphate + NADPH + H+ (R03443, EC 1.2.1.38). Catalysed by N-acetyl-gamma-glutamyl-phosphate reductase: argC (SL1344_4071).
(4) N-Acetyl-L-glutamate 5-semialdehyde => N-Acetylornithine. N-Acetylornithine + 2-Oxoglutarate <=> N-Acetyl-L-glutamate 5-semialdehyde + L-Glutamate (R02283, EC 2.6.1.11). Catalysed by acetylornithine/N-succinyldiaminopimelate aminotransferase: argDb (SL1344_3435).
(5) N-Acetylornithine => L-Ornithine. N-Acetylornithine + H2O <=> Acetate + L-Ornithine (R00669, EC 3.5.1.16). Catalysed by acetylornithine deacetylase: argE (SL1344_4070).

Leucine biosynthesis, 2-oxoisovalerate => 2-oxoisocaproate (module M00432, complete in this genome):
(1) 3-Methyl-2-oxobutanoic acid + Acetyl-CoA => alpha-Isopropylmalate. alpha-Isopropylmalate + CoA <=> Acetyl-CoA + 3-Methyl-2-oxobutanoic acid + H2O (R01213, EC 2.3.3.13). Catalysed by 2-isopropylmalate synthase: leuA (SL1344_0113).
(2) alpha-Isopropylmalate => (2R,3S)-3-Isopropylmalate. alpha-Isopropylmalate <=> 2-Isopropylmaleate + H2O (R03968, EC 4.2.1.33). Catalysed by 3-isopropylmalate/(R)-2-methylmalate dehydratase large subunit: leuC (SL1344_0111), leuC2 (SL1344_0324); 3-isopropylmalate/(R)-2-methylmalate dehydratase small subunit: leuD (SL1344_0110), leuD2 (SL1344_0325). Then: (2R,3S)-3-Isopropylmalate <=> 2-Isopropylmaleate + H2O (R04001, EC 4.2.1.33). Catalysed by 3-isopropylmalate/(R)-2-methylmalate dehydratase large subunit: leuC, leuC2; 3-isopropylmalate/(R)-2-methylmalate dehydratase small subunit: leuD, leuD2.
(3) (2R,3S)-3-Isopropylmalate => 4-Methyl-2-oxopentanoate. (2R,3S)-3-Isopropylmalate + NAD+ <=> (2S)-2-Isopropyl-3-oxosuccinate + NADH + H+ (R04426, EC 1.1.1.85). Catalysed by 3-isopropylmalate dehydrogenase: leuB (SL1344_0112). Then: 4-Methyl-2-oxopentanoate + CO2 <=> (2S)-2-Isopropyl-3-oxosuccinate (R01652). Non-enzymatic.

Pyruvate oxidation, pyruvate => acetyl-CoA (module M00307, complete in this genome):
(1) Pyruvate + Thiamin diphosphate => 2-(alpha-Hydroxyethyl)thiamine diphosphate. Pyruvate + Thiamin diphosphate <=> 2-(alpha-Hydroxyethyl)thiamine diphosphate + CO2 (R00014, EC 1.2.4.1, 2.2.1.6). Catalysed by pyruvate dehydrogenase E1 component: aceE (SL1344_0152); acetolactate synthase I/II/III large subunit: ilvI, ilvB, ilvG; acetolactate synthase I/III small subunit: ilvH, ilvN; acetolactate synthase II small subunit: ilvM.
(2) 2-(alpha-Hydroxyethyl)thiamine diphosphate + Enzyme N6-(lipoyl)lysine <=> [Dihydrolipoyllysine-residue acetyltransferase] S-acetyldihydrolipoyllysine + Thiamin diphosphate (R03270, EC 1.2.4.1). Catalysed by pyruvate dehydrogenase E1 component: aceE.
(3) [Dihydrolipoyllysine-residue acetyltransferase] S-acetyldihydrolipoyllysine => Acetyl-CoA + Enzyme N6-(dihydrolipoyl)lysine. Acetyl-CoA + Enzyme N6-(dihydrolipoyl)lysine <=> CoA + [Dihydrolipoyllysine-residue acetyltransferase] S-acetyldihydrolipoyllysine (R02569, EC 2.3.1.12). Catalysed by pyruvate dehydrogenase E2 component (dihydrolipoyllysine-residue acetyltransferase): aceF (SL1344_0153).
- Alternative to steps 1-3: Pyruvate => Acetyl-CoA. Pyruvate + CoA + NAD+ <=> Acetyl-CoA + CO2 + NADH + H+ (R00209, EC 1.2.1.104). Catalysed by pyruvate dehydrogenase E1 component: aceE; dihydrolipoyl dehydrogenase: lpdA (SL1344_0154); pyruvate dehydrogenase E2 component (dihydrolipoyllysine-residue acetyltransferase): aceF. Alternatively: 2 Reduced ferredoxin + Acetyl-CoA + CO2 + 2 H+ <=> 2 Oxidized ferredoxin + Pyruvate + CoA (R01196, EC 1.2.7.1). Catalysed by pyruvate-ferredoxin/flavodoxin oxidoreductase: nifJ (SL1344_1581). Alternatively: Pyruvate + CoA + Oxidized flavodoxin <=> Acetyl-CoA + CO2 + Reduced flavodoxin (R10866, EC 1.2.8.1). Catalysed by pyruvate-ferredoxin/flavodoxin oxidoreductase: nifJ.
(4) Enzyme N6-(dihydrolipoyl)lysine => Enzyme N6-(lipoyl)lysine. Enzyme N6-(dihydrolipoyl)lysine + NAD+ <=> Enzyme N6-(lipoyl)lysine + NADH + H+ (R07618, EC 1.8.1.4). Catalysed by dihydrolipoyl dehydrogenase: lpdA.

Isoleucine biosynthesis, pyruvate => 2-oxobutanoate (module M00535, partly present):
(1) Pyruvate => (R)-2-Methylmalate. Reaction R07399. No gene is listed for this step.
(2) (R)-2-Methylmalate => 2-Methylmaleate. (R)-2-Methylmalate <=> 2-Methylmaleate + H2O (R03896, EC 4.2.1.35). Catalysed by 3-isopropylmalate/(R)-2-methylmalate dehydratase large subunit: leuC, leuC2; 3-isopropylmalate/(R)-2-methylmalate dehydratase small subunit: leuD, leuD2.
(3) 2-Methylmaleate => D-erythro-3-Methylmalate. 2-Methylmaleate + H2O <=> D-erythro-3-Methylmalate (R03898, EC 4.2.1.35). Catalysed by 3-isopropylmalate/(R)-2-methylmalate dehydratase large subunit: leuC, leuC2; 3-isopropylmalate/(R)-2-methylmalate dehydratase small subunit: leuD, leuD2.
(4) D-erythro-3-Methylmalate => 2-Oxobutanoate. 2-Oxobutanoate + CO2 + NADH + H+ <=> D-erythro-3-Methylmalate + NAD+ (R00994, EC 1.1.1.85). Catalysed by 3-isopropylmalate dehydrogenase: leuB.

Further reactions:
- L-Aspartate => 4-Phospho-L-aspartate. ATP + L-Aspartate <=> ADP + 4-Phospho-L-aspartate (R00480, EC 2.7.2.4). Catalysed by aspartate kinase: lysC (SL1344_4156).
- 4-Phospho-L-aspartate => L-Aspartate 4-semialdehyde. L-Aspartate 4-semialdehyde + Orthophosphate + NADP+ <=> 4-Phospho-L-aspartate + NADPH + H+ (R02291, EC 1.2.1.11). Catalysed by aspartate-semialdehyde dehydrogenase: asd (SL1344_3506).
- 2-Oxoglutarate <=> L-Glutamate. L-Alanine + 2-Oxoglutarate <=> Pyruvate + L-Glutamate (R00258, EC 2.6.1.2). Catalysed by alanine-synthesizing transaminase: yfbQ (SL1344_2300).
- Links 2-Oxoglutarate + L-Phenylalanine and L-Glutamate + Phenylpyruvate. L-Phenylalanine + 2-Oxoglutarate <=> Phenylpyruvate + L-Glutamate (R00694, EC 2.6.1.1). Catalysed by aspartate aminotransferase: aspC (SL1344_0935).
- Links 2-Oxoglutarate + L-Tyrosine and L-Glutamate + 3-(4-Hydroxyphenyl)pyruvate. L-Tyrosine + 2-Oxoglutarate <=> 3-(4-Hydroxyphenyl)pyruvate + L-Glutamate (R00734, EC 2.6.1.1). Catalysed by aspartate aminotransferase: aspC.
- 2-Oxoglutarate => Succinyl-CoA. 2-Oxoglutarate + CoA + NAD+ <=> Succinyl-CoA + CO2 + NADH + H+ (R08549, EC 1.2.1.105). Catalysed by 2-oxoglutarate dehydrogenase E1 component: sucA (SL1344_0718); dihydrolipoyl dehydrogenase: lpdA; 2-oxoglutarate dehydrogenase E2 component (dihydrolipoamide succinyltransferase): sucB (SL1344_0719).
- 2-Oxoadipate => Glutaryl-CoA. 2-Oxoadipate + CoA + NAD+ <=> Glutaryl-CoA + CO2 + NADH + H+ (R01933, EC 1.2.1.-). Catalysed by dihydrolipoyl dehydrogenase: lpdA; 2-oxoglutarate dehydrogenase E2 component (dihydrolipoamide succinyltransferase): sucB.
- 3-Methyl-2-oxobutanoic acid => 2-Methylpropanoyl-CoA. 3-Methyl-2-oxobutanoic acid + CoA + NAD+ <=> 2-Methylpropanoyl-CoA + CO2 + NADH + H+ (R01210, EC 1.2.1.25). Catalysed by dihydrolipoyl dehydrogenase: lpdA.
- 2-Oxobutanoate <=> (S)-2-Aminobutanoate. (S)-2-Aminobutanoate + 2-Oxoglutarate <=> 2-Oxobutanoate + L-Glutamate (R10991, EC 2.6.1.42). Catalysed by branched-chain amino acid aminotransferase: ilvE.
- (S)-3-Methyl-2-oxopentanoic acid => (S)-2-Methylbutanoyl-CoA. (S)-3-Methyl-2-oxopentanoic acid + CoA + NAD+ <=> (S)-2-Methylbutanoyl-CoA + CO2 + NADH + H+ (R03171, EC 1.2.1.25). Catalysed by dihydrolipoyl dehydrogenase: lpdA.
- Oxaloacetate <=> L-Aspartate. L-Aspartate + 2-Oxoglutarate <=> Oxaloacetate + L-Glutamate (R00355, EC 2.6.1.1). Catalysed by aspartate aminotransferase: aspC.
- alpha-Isopropylmalate => (2R,3S)-3-Isopropylmalate. (2R,3S)-3-Isopropylmalate <=> alpha-Isopropylmalate (R10170, EC 4.2.1.33). Catalysed by 3-isopropylmalate/(R)-2-methylmalate dehydratase large subunit: leuC, leuC2; 3-isopropylmalate/(R)-2-methylmalate dehydratase small subunit: leuD, leuD2.
- (2R,3S)-3-Isopropylmalate => 4-Methyl-2-oxopentanoate. (2R,3S)-3-Isopropylmalate + NAD+ <=> 4-Methyl-2-oxopentanoate + CO2 + NADH + H+ (R10052, EC 1.1.1.85). Catalysed by 3-isopropylmalate dehydrogenase: leuB.
- 4-Methyl-2-oxopentanoate <=> L-Leucine. L-Leucine + 2-Oxoglutarate <=> 4-Methyl-2-oxopentanoate + L-Glutamate (R01090, EC 2.6.1.42). Catalysed by branched-chain amino acid aminotransferase: ilvE.
- 4-Methyl-2-oxopentanoate => 3-Methylbutanoyl-CoA. 4-Methyl-2-oxopentanoate + CoA + NAD+ <=> 3-Methylbutanoyl-CoA + CO2 + NADH + H+ (R01651, EC 1.2.1.25). Catalysed by dihydrolipoyl dehydrogenase: lpdA.
- 2-(2'-Methylthio)ethylmalic acid <=> 3-(2'-Methylthio)ethylmalic acid (R08620, EC 4.2.1.170). Catalysed by 3-isopropylmalate/(R)-2-methylmalate dehydratase large subunit: leuC, leuC2.
- Links 2-Oxo-5-methylthiopentanoic acid and Homomethionine. 2-Oxo-5-methylthiopentanoic acid + L-Amino acid <=> Homomethionine + 2-Oxo acid (R08622, EC 2.6.1.-). Catalysed by branched-chain amino acid aminotransferase: ilvE.
- 2-(3'-Methylthio)propylmalic acid <=> 3-(3'-Methylthio)propylmalic acid (R08624, EC 4.2.1.170). Catalysed by 3-isopropylmalate/(R)-2-methylmalate dehydratase large subunit: leuC, leuC2.
- Links 2-Oxo-6-methylthiohexanoic acid and Dihomomethionine. 2-Oxo-6-methylthiohexanoic acid + L-Amino acid <=> Dihomomethionine + 2-Oxo acid (R08626, EC 2.6.1.-). Catalysed by branched-chain amino acid aminotransferase: ilvE.
- 2-(4'-Methylthio)butylmalic acid <=> 3-(4'-Methylthio)butylmalic acid (R08628, EC 4.2.1.170). Catalysed by 3-isopropylmalate/(R)-2-methylmalate dehydratase large subunit: leuC, leuC2.
- 2-(5'-Methylthio)pentylmalic acid <=> 3-(5'-Methylthio)pentylmalic acid (R08634, EC 4.2.1.170). Catalysed by 3-isopropylmalate/(R)-2-methylmalate dehydratase large subunit: leuC, leuC2.
- 2-(6'-Methylthio)hexylmalic acid <=> 3-(6'-Methylthio)hexylmalic acid (R08641, EC 4.2.1.170). Catalysed by 3-isopropylmalate/(R)-2-methylmalate dehydratase large subunit: leuC, leuC2.
- 2-(7'-Methylthio)heptylmalic acid <=> 3-(7'-Methylthio)heptylmalic acid (R08645, EC 4.2.1.170). Catalysed by 3-isopropylmalate/(R)-2-methylmalate dehydratase large subunit: leuC, leuC2.

Modules complete in this genome:
- Valine/isoleucine biosynthesis, pyruvate => valine / 2-oxobutanoate => isoleucine (M00019)
- Ornithine biosynthesis, glutamate => ornithine (M00028)
- Citrate cycle, first carbon oxidation, oxaloacetate => 2-oxoglutarate (M00010)
- Citrate cycle, second carbon oxidation, 2-oxoglutarate => oxaloacetate (M00011)
- Leucine biosynthesis, 2-oxoisovalerate => 2-oxoisocaproate (M00432)
- Pyruvate oxidation, pyruvate => acetyl-CoA (M00307)
